# Cardiolipin Biosynthesis CL(22:6(4Z,7Z,10Z,13Z,16Z,19Z)/18:0/22:6(4Z,7Z,10Z,13Z,16Z,19Z)/20:3(11Z,14Z,17Z)) (SMP0239417)

Organism: Homo sapiens
Category: Metabolite Pathway / Metabolic

## Summary
Cardiolipin (CL) is an important component of the inner mitochondrial membrane where it constitutes about 20% of the total lipid composition. It is essential for the optimal function of numerous enzymes that are involved in mitochondrial energy metabolism (Wikipedia). Cardiolipin biosynthesis occurs mainly in the mitochondria, but there also exists an alternative synthesis route for CDP-diacylglycerol that takes place in the endoplasmic reticulum. This second route may supplement this pathway. All membrane-localized enzymes are coloured dark green in the image. First, dihydroxyacetone phosphate (or glycerone phosphate) from glycolysis is used by the cytosolic enzyme glycerol-3-phosphate dehydrogenase [NAD(+)] to synthesize sn-glycerol 3-phosphate. Second, the mitochondrial outer membrane enzyme glycerol-3-phosphate acyltransferase esterifies an acyl-group to the sn-1 position of sn-glycerol 3-phosphate to form 1-acyl-sn-glycerol 3-phosphate (lysophosphatidic acid or LPA). Third, the enzyme 1-acyl-sn-glycerol-3-phosphate acyltransferase converts LPA into phosphatidic acid (PA or 1,2-diacyl-sn-glycerol 3-phosphate) by esterifying an acyl-group to the sn-2 position of the glycerol backbone. PA is then transferred to the inner mitochondrial membrane to continue cardiolipin synthesis. Fourth, magnesium-dependent phosphatidate cytidylyltransferase catalyzes the conversion of PA into CDP-diacylglycerol. Fifth, CDP-diacylglycerol--glycerol-3-phosphate 3-phosphatidyltransferase synthesizes phosphatidylglycerophosphate (PGP). Sixth, phosphatidylglycerophosphatase and protein-tyrosine phosphatase dephosphorylates PGP to form phosphatidylglycerol (PG). Last, cardiolipin synthase catalyzes the synthesis of cardiolipin by transferring a phosphatidyl group from a second CDP-diacylglycerol to PG. It requires a divalent metal cation cofactor.

## Proteins
Glycerol-3-phosphate dehydrogenase [NAD(+)], cytoplasmic (GPD1, P21695); 1-Acyl-sn-glycerol-3-phosphate acyltransferase epsilon (AGPAT5, Q9NUQ2); Phosphatidate cytidylyltransferase 2 (CDS2, O95674); CDP-diacylglycerol--glycerol-3-phosphate 3-phosphatidyltransferase, mitochondrial (PGS1, Q32NB8); Phosphatidylglycerophosphatase and protein-tyrosine phosphatase 1 (PTPMT1, Q8WUK0); Cardiolipin synthase (CRLS1, Q9UJA2); Glycerol-3-phosphate acyltransferase

## Genes in the diagram
GPAM

## Metabolites
CDP-DG(22:6(4Z,7Z,10Z,13Z,16Z,19Z)/18:0); Coenzyme A; Cytidine monophosphate; Cytidine triphosphate; Dihydroxyacetone phosphate; Docosahexaenoyl-CoA; Glycerol 3-phosphate; Hydrogen Ion; LysoPA(22:6(4Z,7Z,10Z,13Z,16Z,19Z)/0:0); NAD; NADH; PA(22:6(4Z,7Z,10Z,13Z,16Z,19Z)/18:0); PG(16:0/16:0); PGP(22:6(4Z,7Z,10Z,13Z,16Z,19Z)/18:0); Phosphate; Pyrophosphate; Stearoyl-CoA; Water

## Reactions among these elements
1. Dihydroxyacetone phosphate + NADH => Glycerol 3-phosphate + NAD; catalysed by Glycerol-3-phosphate dehydrogenase [NAD(+)], cytoplasmic (GPD1)
2. Docosahexaenoyl-CoA + Glycerol 3-phosphate => Coenzyme A + LysoPA(22:6(4Z,7Z,10Z,13Z,16Z,19Z)/0:0); catalysed by Glycerol-3-phosphate acyltransferase (GPAM)
3. LysoPA(22:6(4Z,7Z,10Z,13Z,16Z,19Z)/0:0) + Stearoyl-CoA => PA(22:6(4Z,7Z,10Z,13Z,16Z,19Z)/18:0) + Coenzyme A; catalysed by 1-Acyl-sn-glycerol-3-phosphate acyltransferase epsilon (AGPAT5)
4. Cytidine triphosphate + PA(22:6(4Z,7Z,10Z,13Z,16Z,19Z)/18:0) => Pyrophosphate + CDP-DG(22:6(4Z,7Z,10Z,13Z,16Z,19Z)/18:0); catalysed by Phosphatidate cytidylyltransferase 2 (CDS2)
5. CDP-DG(22:6(4Z,7Z,10Z,13Z,16Z,19Z)/18:0) + Glycerol 3-phosphate => PGP(22:6(4Z,7Z,10Z,13Z,16Z,19Z)/18:0) + Cytidine monophosphate; catalysed by CDP-diacylglycerol--glycerol-3-phosphate 3-phosphatidyltransferase, mitochondrial (PGS1)

## References
PMID 16678169, PMID 21173190, PMID 22409430, PMID 18238778, PMID 16460752, PMID 24549054, PMID 7772607, PMID 14702039, PMID 17974005